One subsystem of KBase model GCF_000013885.1, a genome-scale metabolic model of Nitrobacter hamburgensis X14: 11 reactions and 10 genes.
The model file names no subsystems; reactions are grouped by the subsystem or pathway that their identifiers have in BiGG, VMH, KEGG or MetaCyc, so a group may be only a fragment of its pathway.

1. CoA:apo-[acyl-carrier-protein] pantetheinephosphotransferase, EC 2.7.8.-, 2.7.8.7
   CoA + apo-ACP <=> Adenosine 3-5-bisphosphate + ACP  (cytosol)
   Genes: NHAM_RS11480

2. ATP:pantothenate 4'-phosphotransferase, EC 2.7.1.33
   ATP + PAN <=> ADP + H+ + 4-phosphopantothenate  (cytosol)
   Genes: NHAM_RS00640

3. (R)-4'-Phosphopantothenate:L-cysteine ligase, EC 6.3.2.5
   CTP + L-Cysteine + 4-phosphopantothenate => PPi + CMP + 2 H+ + (R)-4'-Phosphopantothenoyl-L-cysteine  (cytosol)
   Genes: NHAM_RS00250

4. N-[(R)-4'-Phosphopantothenoyl]-L-cysteine carboxy-lyase, EC 4.1.1.36
   H+ + (R)-4'-Phosphopantothenoyl-L-cysteine => CO2 + Phosphopantetheine  (cytosol)
   Genes: NHAM_RS00250

5. ATP:pantetheine-4'-phosphate adenylyltransferase, EC 2.7.7.3
   ATP + Phosphopantetheine <=> PPi + Dephospho-CoA  (cytosol)
   Genes: NHAM_RS09025

6. ATP:dephospho-CoA 3'-phosphotransferase, EC 2.7.1.24
   ATP + Dephospho-CoA => ADP + CoA + H+  (cytosol)
   Genes: NHAM_RS00570

7. (R)-4'-Phosphopantothenate:L-cysteine ligase, EC 6.3.2.5, 6.3.2.51
   ATP + L-Cysteine + 4-phosphopantothenate => PPi + AMP + 2 H+ + (R)-4'-Phosphopantothenoyl-L-cysteine  (cytosol)
   Genes: NHAM_RS00250

8. (R)-Pantoate:NADP+ 2-oxidoreductase, EC 1.1.1.169
   NADP + Pantoate <=> NADPH + H+ + 2-Dehydropantoate  (cytosol)
   Genes: NHAM_RS13940 or NHAM_RS00935

9. 5,10-Methylenetetrahydrofolate:3-methyl-2-oxobutanoate hydroxymethyltransferase, EC 2.1.2.11
   H2O + 3-Methyl-2-oxobutanoate + 5-10-Methylenetetrahydrofolate <=> Tetrahydrofolate + 2-Dehydropantoate  (cytosol)
   Genes: NHAM_RS08595

10. 2,3-Dihydroxy-3-methylbutanoate:NADP+ oxidoreductase (isomerizing), EC 1.1.1.86
   NADPH + H+ + ALCTT <=> NADP + 2,3-Dihydroxy-isovalerate  (cytosol)
   Genes: NHAM_RS13940

11. 2,3-Dihydroxy-3-methylbutanoate hydro-lyase, EC 4.2.1.9
   2,3-Dihydroxy-isovalerate => H2O + 3-Methyl-2-oxobutanoate  (cytosol)
   Genes: NHAM_RS08960 and NHAM_RS00850

Genes: NHAM_RS00250, NHAM_RS08960, NHAM_RS00850, NHAM_RS00570, NHAM_RS09025, NHAM_RS11480, NHAM_RS00640, NHAM_RS13940, NHAM_RS00935, NHAM_RS08595

Subsystem: Pantothenate and CoA biosynthesis